Steroid degradation in Mycobacterium leprae (strain TN)
Subsystem of Path2Models BMID000000142004, a genome-scale metabolic model of Mycobacterium leprae (strain TN). It holds 2 reactions and 2 genes.
The model assigns no subsystems; reactions are grouped by the KEGG pathway of their KEGG reaction, so a group may be only a fragment of its pathway. Arrows are two-way because the pipeline did not curate directions.

- cholesterol + dioxygen ⇌ hydrogen peroxide + cholest-4-en-3-one in the intracellular. Cholesterol:oxygen oxidoreductase (EC 1.1.3.6), encoded by ML0389.
- H(+) + NADH(2-) + cholest-4-en-3-one ⇌ cholesterol + NAD(+) in the intracellular. cholesterol:NAD+ 3-oxidoreductase (EC 1.1.1.145, 5.3.3.1), encoded by ML1942.

Genes: ML0389, ML1942